seleno-amino acid detoxification and volatilization III in an organism or community that the file does not name
Subsystem of filtered-Reactions.tbl (DriesClose/Validation-PaRMMoSaHN), a genome-scale metabolic model of an organism or community that the file does not name. It holds 4 reactions and 2 genes.

1. L-methionine methanethiol-lyase (deaminating;2-oxobutanoate-forming), EC 4.4.1.11
   H2O + L-Methionine -> NH3 + MTTL + 2-Oxobutyrate  (cytosol)
   Genes: BPNJPA_09045 or BPNJPA_14750

2. Selenomethionine methanethiol-lyase (deaminating), EC 4.4.1.11
   H2O + Selenomethionine <-> NH3 + 2-Oxobutyrate + Methaneselenol  (cytosol)
   Genes: BPNJPA_09045 or BPNJPA_14750

3. L-methionine methanethiol-lyase, EC 4.4.1.11
   L-Methionine <-> MTTL + 2-Aminobut-2-enoate  (cytosol)
   Genes: BPNJPA_09045 or BPNJPA_14750

4. 2-Aminobut-2-enoate aminohydrolase (spontaneous), EC 4.4.1.2
   H2O + 2-Aminobut-2-enoate -> NH3 + 2-Oxobutyrate  (cytosol)
   Genes: BPNJPA_09045 or BPNJPA_14750

Genes: BPNJPA_09045, BPNJPA_14750